AGORA 1.03 Clostridium hylemonae DSM 15053: Glycine, serine, alanine, and threonine metabolism
Organism: Clostridium hylemonae DSM 15053
22 reactions and 37 genes.

- L-aspartate(1-) + ATP -> 4-Phospho-L-aspartate + ADP in the cytosol. aspartate kinase, irreversible, encoded by (553973.6.peg.2391 and 553973.6.peg.2392) or 553973.6.peg.522.
- L-Aspartate 4-semialdehyde + NADP+ + phosphate <-> 4-Phospho-L-aspartate + H+ + NADPH in the cytosol. aspartate-semialdehyde dehydrogenase (EC 1.2.1.11), encoded by 553973.6.peg.2490.
- H+ + 3-hydroxypyruvate + NADH <-> D-glycerate + NAD+ in the cytosol. glycerate dehydrogenase, encoded by 553973.6.peg.1935.
- H+ + 3-hydroxypyruvate + NADPH <-> D-glycerate + NADP+ in the cytosol. Glycerate dehydrogenase (NADP), encoded by 553973.6.peg.1935.
- L-homoserine + NAD+ <-> L-Aspartate 4-semialdehyde + H+ + NADH in the cytosol. homoserine dehydrogenase (NADH), encoded by 553973.6.peg.1531 or 553973.6.peg.305 or 553973.6.peg.524.
- L-homoserine + NADP+ <-> L-Aspartate 4-semialdehyde + H+ + NADPH in the cytosol. homoserine dehydrogenase (NADPH) (EC 1.1.1.3), encoded by 553973.6.peg.1531 or 553973.6.peg.305 or 553973.6.peg.524.
- ATP + L-homoserine -> ADP + H+ + O-phosphonato-L-homoserine(2-) in the cytosol. homoserine kinase (EC 2.7.1.39), encoded by 553973.6.peg.3300 or 553973.6.peg.523.
- H2O + O-phosphonato-L-homoserine(2-) -> phosphate + L-threonine in the cytosol. Threonine Synthase (EC 4.2.3.1), encoded by 553973.6.peg.3173 or 553973.6.peg.766.
- L-threonine -> acetaldehyde + Glycine in the cytosol. Threonine aldolase, encoded by 553973.6.peg.3521.
- Glycine + H+ + Lipoylprotein -> S-Aminomethyldihydrolipoylprotein + CO2 in the cytosol. glycine-cleavage complex (EC 1.4.4.2), encoded by 553973.6.peg.1852 and 553973.6.peg.1853.
- S-Aminomethyldihydrolipoylprotein + 5,6,7,8-Tetrahydrofolate -> Dihydrolipolprotein + 5,10-Methylenetetrahydrofolate + Ammonium in the cytosol. glycine cleavage complex (EC 2.1.2.10), encoded by 553973.6.peg.1850 and 553973.6.peg.1851.
- Dihydrolipolprotein + NAD+ -> H+ + Lipoylprotein + NADH in the cytosol. glycine-cleavage complex (EC 1.8.1.4), encoded by (553973.6.peg.1851 and 553973.6.peg.1852 and 553973.6.peg.1853 and 553973.6.peg.1855) or 553973.6.peg.2759.
- L-serine + 5,6,7,8-Tetrahydrofolate <-> Glycine + H2O + 5,10-Methylenetetrahydrofolate in the cytosol. Glycine Hydroxymethyltransferase, Reversible (EC 2.1.2.1), encoded by 553973.6.peg.358.
- Acetyl-CoA + Glycine <-> L-2-amino-3-oxobutanoic acid + CoA in the cytosol. glycine C-acetyltransferase (EC 2.3.1.29, 2.3.1.37), encoded by 553973.6.peg.2913.
- L-2-amino-3-oxobutanoic acid + H+ -> ammonioacetone + CO2 in the cytosol. L-2-amino-3-oxobutanoate decarboxylation (spontaneous) (EC 1.1.1.381), no gene assigned.
- ammonioacetone + H+ + NADH -> 1-Aminopropan-2-ol + NAD+ in the cytosol. aminopropanol dehydrogenase, no gene assigned.
- NAD+ + L-threonine -> L-2-amino-3-oxobutanoic acid + H+ + NADH in the cytosol. L-threonine dehydrogenase (EC 1.1.1.103), encoded by 553973.6.peg.1210 or 553973.6.peg.2914.
- L-threonine -> 2-Oxobutanoate + Ammonium in the cytosol. L-Threonine Deaminase (EC 4.3.1.19), encoded by 553973.6.peg.1016.
- 3-Phospho-D-glycerate + NAD+ <-> 3-phosphonatooxypyruvate(3-) + H+ + NADH in the cytosol. 3-Phospho-D-glycerateNAD+ 2-oxidoreductase, encoded by 553973.6.peg.1453 or 553973.6.peg.1455 or 553973.6.peg.1973 or 553973.6.peg.2063 or 553973.6.peg.3244 or 553973.6.peg.3253 or 553973.6.peg.3485 or 553973.6.peg.614 or 553973.6.peg.837 or 553973.6.peg.885 or 553973.6.peg.980.
- 3-phosphonatooxypyruvate(3-) + L-glutamate(1-) -> 2-Oxoglutarate + O-Phospho-L-serine in the cytosol. Phosphoserine Transaminase (EC 2.6.1.52), encoded by 553973.6.peg.2062.
- H2O + O-Phospho-L-serine -> phosphate + L-serine in the cytosol. Phosphoserine Phosphatase (L-Serine) (EC 3.1.3.3), no gene assigned.
- D-serine -> Ammonium + pyruvate in the cytosol. d_Serine deaminase (EC 4.3.1.18), encoded by 553973.6.peg.157.

Genes: 553973.6.peg.2490, 553973.6.peg.2391, 553973.6.peg.2392, 553973.6.peg.522, 553973.6.peg.1852, 553973.6.peg.1853, 553973.6.peg.1850, 553973.6.peg.1851, 553973.6.peg.1855, 553973.6.peg.2759, 553973.6.peg.358, 553973.6.peg.2913, 553973.6.peg.1935, 553973.6.peg.1531, 553973.6.peg.305, 553973.6.peg.524, 553973.6.peg.3300, 553973.6.peg.523, 553973.6.peg.1453, 553973.6.peg.1455, 553973.6.peg.1973, 553973.6.peg.2063, 553973.6.peg.3244, 553973.6.peg.3253, 553973.6.peg.3485, 553973.6.peg.614, 553973.6.peg.837, 553973.6.peg.885, 553973.6.peg.980, 553973.6.peg.2062, 553973.6.peg.157, 553973.6.peg.3521, 553973.6.peg.1210, 553973.6.peg.2914, 553973.6.peg.1016, 553973.6.peg.3173, 553973.6.peg.766